One subsystem of AGORA 1.03 Prevotella salivae DSM 15606, a genome-scale metabolic model of Prevotella salivae DSM 15606: 9 reactions and 10 genes.

reaction | equation | compartment | EC | gene rule | PMID
5-deoxyadenosine nuclosidase | 5-Deoxyadenosine + H2O -> 5-deoxyribose + Adenine | cytosol | - | - | -
N-acetylornithine carbamoyltransferase | N(2)-acetyl-L-ornithine + Carbamoyl phosphate -> N-Acetyl-L-citrulline + phosphate | cytosol | - | 888832.3.peg. | -
arginine decarboxylase | L-argininium(1+) + H+ -> agmatinium(2+) + CO2 | cytosol | 4.1.1.19 | 888832.3.peg.708 | -
Agmantine deiminase | agmatinium(2+) + H2O -> N-Carbamoylputrescine + Ammonium | cytosol | - | 888832.3.peg.1731 | -
N-Carbamoylputrescine amidase | H2O + 2 H+ + N-Carbamoylputrescine -> CO2 + Ammonium + Putrescine | cytosol | - | 888832.3.peg.1730 | -
L-Erythro-4-Hydroxyglutamate:2-Oxoglutarate Aminotransferase | 2-Oxoglutarate + erythro-4-hydroxy-L-glutamate(1-) -> 4-hydroxy-2-oxoglutarate(2-) + L-glutamate(1-) | cytosol | 2.6.1.23 | 888832.3.peg.1795 or 888832.3.peg.238 or 888832.3.peg.2426 or 888832.3.peg.2597 | -
2-dehydro-3-deoxy-phosphogluconate aldolase | 4-hydroxy-2-oxoglutarate(2-) <-> glyoxylate + pyruvate | cytosol | 4.1.3.16, 4.1.3.42 | 888832.3.peg.2134 | -
ornithine transacetylase | N(2)-acetyl-L-ornithine + L-glutamate(1-) <-> N-acetyl-L-glutamate(2-) + Ornithine | cytosol | 2.3.1.35 | 888832.3.peg. | -
methylthioadenosine nucleosidase | 5-Methylthioadenosine + H2O -> 5-Methylthio-D-ribose + Adenine | cytosol | 3.2.2.16, 3.2.2.9 | 888832.3.peg.307 | -

Genes: 888832.3.peg., 888832.3.peg.1731, 888832.3.peg.708, 888832.3.peg.2134, 888832.3.peg.1795, 888832.3.peg.238, 888832.3.peg.2426, 888832.3.peg.2597, 888832.3.peg.307, 888832.3.peg.1730

Subsystem: Arginine and proline metabolism